Methylocystis_parvus (xinlia/BuildGEM): Amino sugar and nucleotide sugar metabolism
Organism: Methylocystis parvus
10 reactions and 8 genes.
The model file names no subsystems; reactions are grouped by the subsystem or pathway that their identifiers have in BiGG, VMH, KEGG or MetaCyc, so a group may be only a fragment of its pathway.

reaction | equation | compartment | EC | gene rule | PMID
rxn01750_c0: CDPglucose 4,6-hydro-lyase | CDP-glucose → H2O + CDP-4-dehydro-6-deoxy-D-glucose | cytosol_0 | 4.2.1.45 | - | -
rxn02285_c0: UDP-N-acetylmuramate:NADP+ oxidoreductase | NADP + UDP-MurNAc ⇌ NADPH + H+ + UDP-N-acetylglucosamine enolpyruvate | cytosol_0 | 1.1.1.158, 1.3.1.98 | - | -
rxn00461_c0: Phosphoenolpyruvate UDP N acetyl D glucosamine 1 carboxyvinyl transferase | UDP-N-acetylglucosamine + Phosphoenolpyruvate ⇌ Phosphate + UDP-N-acetylglucosamine enolpyruvate | cytosol_0 | 2.5.1.7 | 6666666.378008.peg.4755 | -
rxn00016_c0: chitobiose N acetylglucosaminohydrolase | H2O + Chitobiose → 2 N-Acetyl-D-glucosamine | cytosol_0 | 3.2.1.52 | - | -
rxn03638_c0: Acetyl-CoA:D-glucosamine-1-phosphate N-acetyltransferase | Acetyl-CoA + D-Glucosamine1-phosphate → CoA + H+ + N-Acetyl-D-glucosamine1-phosphate | cytosol_0 | 2.3.1.157 | 6666666.378008.peg.1545 | -
rxn00293_c0: UTP:N-acetyl-alpha-D-glucosamine-1-phosphate uridylyltransferase | UTP + N-Acetyl-D-glucosamine1-phosphate ⇌ PPi + UDP-N-acetylglucosamine | cytosol_0 | 2.7.7.23 | 6666666.378008.peg.4575 or 6666666.378008.peg.1545 | -
rxn00295_c0: UDP-N-acetyl-D-glucosamine 4-epimerase | UDP-N-acetylglucosamine ⇌ UDP-N-acetyl-D-galactosamine | cytosol_0 | 5.1.3.2, 5.1.3.7 | 6666666.378008.peg.4586 or 6666666.378008.peg.4640 or 6666666.378008.peg.4586 or 6666666.378008.peg.4640 or 6666666.378008.peg.4586 or 6666666.378008.peg.4640 or 6666666.378008.peg.4586 or 6666666.378008.peg.4640 or 6666666.378008.peg.4586 or 6666666.378008.peg.4640 | -
rxn01485_c0: D-Glucosamine 1-phosphate 1,6-phosphomutase | D-Glucosamine1-phosphate ⇌ D-Glucosamine phosphate | cytosol_0 | 5.4.2.10 | 6666666.378008.peg.1531 or 6666666.378008.peg.3354 | -
rxn14342_c0: UDP-N-acetyl-D-glucosaminuronate 4-epimerase | UDP-N-acetyl-D-glucosaminouronate ⇌ UDP-N-acetyl-D-galactosaminuronic acid | cytosol_0 | 5.1.3.- | - | -
rxn07476_c0: UDP 4 deoxy 4 formamido L arabinose undecaprenyl phosphate 4 deoxy 4 formamido L arabinosyltransferase | H+ + Undecaprenylphosphate + UDP-L-Ara4FN ⇌ UDP + Undecaprenyl phosphate alpha-L-Ara4FN | cytosol_0 | 2.4.2.-, 2.7.8.30 | 6666666.378008.peg.323 | -

Genes: 6666666.378008.peg.4586, 6666666.378008.peg.4640, 6666666.378008.peg.4755, 6666666.378008.peg.1545, 6666666.378008.peg.1531, 6666666.378008.peg.3354, 6666666.378008.peg.4575, 6666666.378008.peg.323